Galactose metabolism in Alistipes finegoldii (metagenomic species pangenome msp_0089)
Subsystem of Gut microbiome atlas model msp_0089, a genome-scale metabolic model of Alistipes finegoldii (metagenomic species pangenome msp_0089). It holds 16 reactions.
The model file names no subsystems; reactions are grouped by the subsystem or pathway that their identifiers have in BiGG, VMH, KEGG or MetaCyc, so a group may be only a fragment of its pathway.

- UDP-glucose <-> UDP-galactose in the cytosol. UDPglucose 4-epimerase (EC 5.1.3.2), no gene assigned.
- UDP-galactose <-> UDP-D-galacto-1,4-furanose in the cytosol. UDP-D-galactopyranose furanomutase (EC 5.4.99.9), no gene assigned.
- H2O + Galactosylglycerol -> Glycerol + Galactose in the cytosol. Galactosylglycerol galactohydrolase (EC 3.2.1.22), no gene assigned.
- ATP + Galactose -> ADP + D-Galactose 1-phosphate in the cytosol. ATP:D-galactose 1-phosphotransferase (EC 2.7.1.6), no gene assigned.
- H2O + Galactinol -> Galactose + L-Inositol in the cytosol. 1-alpha-D-Galactosyl-myo-inositol galactohydrolase (EC 3.2.1.22), no gene assigned.
- H2O + Epimelibiose -> Galactose + D-Mannose in the cytosol. Epimelibiose galactohydrolase (EC 3.2.1.22), no gene assigned.
- H2O + Melibiitol -> Galactose + Sorbitol in the cytosol. Melibiitol galactohydrolase (EC 3.2.1.22), no gene assigned.
- ATP + D-Tagatose 6-phosphate -> ADP + D-Tagatose 1,6-biphosphate in the cytosol. ATP:D-tagatose-6-phosphate 1-phosphotransferase (EC 2.7.1.11, 2.7.1.144, 2.7.1.145, 2.7.1.56), no gene assigned.
- ITP + D-Tagatose 6-phosphate <-> IDP + D-Tagatose 1,6-biphosphate in the cytosol. ITP:D-Tagatose 6-phosphate 1-phosphotransferase (EC 2.7.1.11), no gene assigned.
- CTP + D-Tagatose 6-phosphate -> CDP + D-Tagatose 1,6-biphosphate in the cytosol. CTP:D-Tagatose 6-phosphate 1-phosphotransferase (EC 2.7.1.11), no gene assigned.
- UTP + D-Tagatose 6-phosphate -> UDP + D-Tagatose 1,6-biphosphate in the cytosol. UTP:D-Tagatose 6-phosphate 1-phosphotransferase (EC 2.7.1.11), no gene assigned.
- H2O + Stachyose -> Galactose + Melitose in the cytosol. a-galactosidase (stachyose) (EC 3.2.1.22), no gene assigned.
- H2O + Melitose -> Sucrose + Galactose in the cytosol. Raffinose galactohydrolase (EC 3.2.1.22), no gene assigned.
- H2O + Sucrose -> D-Glucose + D-Fructose in the cytosol. alpha-D-Glucoside glucohydrolase (EC 3.2.1.20, 3.2.1.26, 3.2.1.48), no gene assigned.
- H2O + Manninotriose -> Galactose + Melibiose in the cytosol. rxn03838 (EC 3.2.1.22), no gene assigned.
- H2O + Melibiose -> D-Glucose + Galactose in the cytosol. alpha-D-Glucoside glucohydrolase (EC 3.2.1.20, 3.2.1.22), no gene assigned.